Phenylalanine metabolism in Paracidovorax avenae ATCC 19860
Subsystem of KBase model GCF_000176855.2, a genome-scale metabolic model of Paracidovorax avenae ATCC 19860. It holds 9 reactions and 13 genes.
The model file names no subsystems; reactions are grouped by the subsystem or pathway that their identifiers have in BiGG, VMH, KEGG or MetaCyc, so a group may be only a fragment of its pathway.

reaction | equation | compartment | EC | gene rule | PMID
rxn01843_c0: 2-phenylacetamide amidohydrolase | H2O + H+ + 2-Phenylacetamide <=> NH3 + PACT | cytosol | 3.5.1.4 | ACAV_RS01185 and ACAV_RS18255 | -
rxn02416_c0: 3-(2-hydroxyphenyl)propanoate,NADH2:oxygen oxidoreductase(3-hydroxylating) | NADH + O2 + H+ + Melilotate => H2O + NAD + 2,3-Dihydroxyphenylpropanoate | cytosol | 1.14.13.4 | ACAV_RS08455 | -
rxn01315_c0: L-Phenylalanine,tetrahydrobiopterin:oxygen oxidoreductase (4-hydroxylating) | O2 + L-Phenylalanine + Tetrahydrobiopterin => H2O + L-Tyrosine + Dihydrobiopterin | cytosol | 1.14.16.1 | phhA | -
rxn04750_c0: (S)-3-hydroxyacyl-CoA:NAD+ oxidoreductase | NAD + 4 H+ + (3S)-3-Hydroxyadipyl-CoA <=> NADH + 3-Oxoadipyl-CoA | cytosol | 1.1.1.157, 1.1.1.35 | ACAV_RS11735 and ACAV_RS10905 and ACAV_RS20890 and ACAV_RS19850 and ACAV_RS11685 | -
rxn04602_c0: (2E)-3-(3-hydroxyphenyl)prop-2-enoate,NADH:oxygen oxidoreductase (2-hydroxylating) | NADH + O2 + H+ + 3-Coumaric acid => H2O + NAD + 2,3-dihydroxicinnamic acid | cytosol | 1.14.13.127 | ACAV_RS08455 | -
rxn01893_c0: 2-oxopent-4-enoate hydratase | H2O + Oxopent-4-enoate => 4-Hydroxy-2-oxovalerate | cytosol | 4.2.1.80 | ACAV_RS09005 | -
rxn04601_c0: 3-(3-hydroxyphenyl)propanoate,NADH:oxygen oxidoreductase (2-hydroxylating) | NADH + O2 + H+ + Dihydro-3-coumaric acid => H2O + NAD + 2,3-Dihydroxyphenylpropanoate | cytosol | 1.14.13.127 | ACAV_RS08455 | -
rxn00493_c0: L-Phenylalanine:2-oxoglutarate aminotransferase | 2-Oxoglutarate + L-Phenylalanine <=> L-Glutamate + Phenylpyruvate | cytosol | 2.6.1.1, 2.6.1.5, 2.6.1.57 | ACAV_RS13760 or hisC or ACAV_RS13760 | -
rxn00999_c0: Phenylpyruvate:oxygen oxidoreductase (hydroxylating,decarboxylating) | O2 + Phenylpyruvate => CO2 + 2-Hydroxyphenylacetate | cytosol | 1.13.11.27 | hppD | -

Genes: ACAV_RS01185, ACAV_RS18255, ACAV_RS08455, hppD, phhA, ACAV_RS11735, ACAV_RS10905, ACAV_RS20890, ACAV_RS19850, ACAV_RS11685, ACAV_RS09005, ACAV_RS13760, hisC